A KEGG organism pathway
Organism: Sturnira hondurensis (Eukaryotes > Animals > Mammals > Chiroptera)
Projected from a reference pathway through KEGG orthologs, so not all of it need apply to this organism.

Reactions:
Sulfate => Adenylyl sulfate. ATP + Sulfate <=> Diphosphate + Adenylyl sulfate (R00529, EC 2.7.7.4). Catalysed by 3'-phosphoadenosine 5'-phosphosulfate synthase: PAPSS1 (118977096), PAPSS2 (118987935).
Adenylyl sulfate => 3'-Phosphoadenylyl sulfate. ATP + Adenylyl sulfate <=> ADP + 3'-Phosphoadenylyl sulfate (R00509, EC 2.7.1.25). Catalysed by 3'-phosphoadenosine 5'-phosphosulfate synthase: PAPSS1, PAPSS2.

Name of this pathway: Sulfur cycle - Sturnira hondurensis
KEGG pathway shon01320
Class: Pathway map

Sulfur is one of the six most common chemical elements CHNOPS that constitute living organisms. This map shows a biogeochemical cycle of sulfur compounds and how different microorganisms are responsible for chemical transformations under different environments including atmospheric, hydrospheric and lithospheric environments. Details of chemical reactions and responsible enzymes are shown in map00920 for Sulfur metabolism. Here chemical transformations are represented by KEGG modules, including sulfur reduction from elemental sulfur to hydrogen sulfide by sulfur-reducing bacteria and archaea, sulfide oxidation from hydrogen sulfide to elemental sulfur by sulfur-oxidizing phototrophs, sulfur oxidataion from thiosulfate to sulfate by sulfur-oxidizing chemotrophs, dissimilatory sulfate reduction by sulfate-reducing bacteria and archaea, and assimilatory sulfate reduction by both prokaryotes and eukaryotes excluding animals.
